AGORA2 Bacillus cereus ATCC 4342: Biotin metabolism
Organism: Bacillus cereus ATCC 4342
20 reactions and 13 genes.

- L-alanine + H+ + Pimeloyl-CoA <-> 8-Amino-7-oxononanoate + CO2 + CoA in the cytosol. 8-amino-7-oxononanoate synthase (EC 2.3.1.47), no gene assigned. MetaNetX MNXR733.
- 8-Amino-7-oxononanoate + S-Adenosyl-L-methionine <-> S-Adenosyl-4-methylthio-2-oxobutanoate + 7,8-Diaminononanoate in the cytosol. adenosylmethionine-8-amino-7-oxononanoate transaminase (EC 2.6.1.62), encoded by 526977.3.1191.peg or 526977.3.3856.peg. MetaNetX MNXR700.
- ATP + CO2 + 7,8-Diaminononanoate -> ADP + Dethiobiotin + 3 H+ + phosphate in the cytosol. dethiobiotin synthase (EC 6.3.3.3), encoded by 526977.3.3855.peg. MetaNetX MNXR1455.
- S-Adenosyl-L-methionine + Dethiobiotin + Sulfur -> Biotin + 5-Deoxyadenosine + H+ + L-methionine in the cytosol. Biotin synthase (EC 2.8.1.6), encoded by 526977.3.3851.peg. MetaNetX MNXR81823.
- Biotin amide + H2O <-> Biotin + Ammonium in the cytosol. Biotin-amide amidohydrolase, encoded by BF35_RS11255 or BF35_RS02580 or WP_001071207.1 or WP_000436682.1.
- ATP + Biotin + H+ -> Biotinyl-5-AMP + Diphosphate in the cytosol. Biotin-[Acetyl Coenzyme A-Carboxylase] Ligase (EC 6.2.1.11, 6.3.4.10, 6.3.4.11, 6.3.4.15, 6.3.4.9), encoded by WP_000486748.1. Rhea 31118; KEGG R01074; MetaNetX MNXR96208.
- Biotinyl-5-AMP + Diphosphate -> ATP + Biotin + H+ in the cytosol. biotin-[acetyl-CoA-carboxylase] ligase, irreversible (EC 6.2.1.11, 6.3.4.9, 6.3.4.10, 6.3.4.11, 6.3.4.15), encoded by WP_000486748.1. MetaNetX MNXR934.
- Apocarboxylase (Lys residue) + Biotinyl-5-AMP -> AMP + Holocarboxylase (biotin covalent bound to Lys residue of apoC) + H+ in the cytosol. Holocarboxylase Synthestase (Biotin Protein Ligase), encoded by WP_000486748.1. MetaNetX MNXR96332.
- Holocarboxylase (biotin covalent bound to Lys residue of apoC) + ATP + Bicarbonate -> ADP + Carboxybiotin-carboxyl-carrier protein + H+ + phosphate in the cytosol. biotin-carboxyl-carrier-protein:carbon-dioxide ligase (ADP-forming), encoded by unknown genes and BF35_RS20160 and BF35_RS20165) or WP_000196792.1.
- Biocytin + H2O -> Biotin + L-lysine in the cytosol. Biotinidase (Biotin) (EC 3.5.1.12), encoded by BF35_RS11255 or BF35_RS02580 or WP_001071207.1 or WP_000436682.1. MetaNetX MNXR96331.
- S-Adenosyl-L-methionine + Malonyl-CoA -> S-Adenosyl-L-homocysteine + Malonyl-CoA methyl ester in the cytosol. Malonyl-CoA methyltransferase BioC (EC 2.1.1.197), no gene assigned.
- H+ + Malonyl-[acyl-carrier protein] + Malonyl-CoA methyl ester -> 3-ketoglutaryl-ACP methyl ester + CO2 + CoA in the cytosol. Malonyl-CoA condensation catalyzed by FabH, no gene assigned.
- 3-ketoglutaryl-ACP methyl ester + H+ + NADPH -> 3-hydroxyglutaryl-ACP methyl ester + NADP+ in the cytosol. 3-ketoacyl-ACP-reductase (FabG), no gene assigned.
- 3-hydroxyglutaryl-ACP methyl ester -> Enoylglutaryl-ACP methyl ester + H2O in the cytosol. 3-hydroxyacyl-ACP-dehydratase (FabZ), no gene assigned.
- Enoylglutaryl-ACP methyl ester + H+ + NADPH -> Glutaryl-ACP methyl ester + NADP+ in the cytosol. Enoyl-ACP-reductase (FabI), no gene assigned.
- Glutaryl-ACP methyl ester + H+ + Malonyl-[acyl-carrier protein] -> 3-ketopimeloyl-ACP methyl ester + acyl carrier protein + CO2 in the cytosol. Glutaryl-ACP condensation catalyzed by FabB or FabF, no gene assigned.
- 3-ketopimeloyl-ACP methyl ester + H+ + NADPH -> 3-hydroxypimeloyl-ACP methyl ester + NADP+ in the cytosol. 3-ketoacyl-ACP-reductase (FabG), no gene assigned.
- 3-hydroxypimeloyl-ACP methyl ester -> Enoylpimeloyl-ACP methyl ester + H2O in the cytosol. 3-hydroxyacyl-ACP-dehydratase (FabZ), no gene assigned.
- Enoylpimeloyl-ACP methyl ester + H+ + NADPH -> NADP+ + Pimeloyl-ACP methyl ester in the cytosol. Enoyl-ACP-reductase (FabI), no gene assigned.
- H2O + Pimeloyl-ACP methyl ester -> H+ + methanol + Pimeloyl-ACP in the cytosol. Cleavage of ester from pimeloyl-ACP methyl ester (BioH) (EC 3.1.1.85), encoded by 526977.3.3853_4.peg.